Path2Models BMID000000141362: Chloroalkane and chloroalkene degradation
Organism: Lactobacillus buchneri (strain NRRL B-30929)
3 reactions and 4 genes.
The model assigns no subsystems; reactions are grouped by the KEGG pathway of their KEGG reaction, so a group may be only a fragment of its pathway. Arrows are two-way because the pipeline did not curate directions.

- H(+) + NADH(2-) + trans-3-Chloroallyl aldehyde <-> 3-chloroprop-2-en-1-ol + NAD(+) in the intracellular. trans-3-Chloro-2-propene-1-ol:NAD+ oxidoreductase (EC 1.1.1.1), encoded by Lbuc_1196 or Lbuc_1324 or Lbuc_2143.
- H(+) + NADH(2-) + cis-3-Chloroallyl aldehyde <-> cis-3-chloroprop-2-en-1-ol + NAD(+) in the intracellular. cis-3-chloro-2-propene-1-ol:NAD+ oxidoreductase (EC 1.1.1.1), encoded by Lbuc_1196 or Lbuc_1324 or Lbuc_2143.
- H(+) + glycolate + Cl(-) <-> chloroacetate + H2O in the intracellular. Chloroacetic acid halidohydrolase (EC 3.8.1.10, 3.8.1.2, 3.8.1.3, 3.8.1.9), encoded by Lbuc_0153.